One subsystem of SRR22360819_bin.13 (ParkinsonLab/Chicken_microbiome), a genome-scale metabolic model of an organism or community that the file does not name: 6 reactions and 1 gene.

reaction | equation | compartment | EC | gene rule | PMID
4-hydroxybenzaldehyde:NAD+ oxidoreductase | H2O + NAD + p-Hydroxybenzaldehyde ⇌ 2 H+ + NADH + 4-Hydroxybenzoate | cytosol | 1.2.1.28 | - | -
Benzaldehyde:NAD+ oxidoreductase | H2O + NAD + Benzaldehyde ⇌ 2 H+ + NADH + Benzoate | cytosol | 1.2.1.28 | k141_161366_23876_22596 | -
p-Methylbenzaldehyde:NADP+ oxidoreductase | H2O + NADP + p-Tolualdehyde ⇌ 2 H+ + NADPH + Toluate | cytosol | 1.2.1.7 | k141_161366_23876_22596 | -
rxn03934 | H2O + NADP + o-Tolualdehyde ⇌ 2 H+ + NADPH + o-Toluate | cytosol | 1.2.1.7 | k141_161366_23876_22596 | -
rxn03935 | H2O + NADP + m-Tolualdehyde ⇌ 2 H+ + NADPH + m-toluate | cytosol | 1.2.1.7 | k141_161366_23876_22596 | -
3-hydroxybenzaldehyde:NAD+ oxidoreductase | H2O + NAD + 3-Hydroxybenzaldehyde ⇌ 2 H+ + NADH + 3-Hydroxybenzoate | cytosol | 1.2.1.28 | - | -

Subsystem: 1,3-dimethylbenzene degradation to 3-methylbenzoate